Organism: Rattus norvegicus
Category: Metabolic

Reactions
1. NADH + Dihydroxyacetone phosphate + Hydrogen Ion => NAD + Glycerol 3-phosphate; catalysed by Glycerol-3-phosphate dehydrogenase [NAD(+)], cytoplasmic (Gpd1l)
2. Glycerol 3-phosphate + cis-Vaccenoyl-CoA => Coenzyme A + LPA(18:1(11Z)/0:0); catalysed by Glycerol-3-phosphate acyltransferase 2, mitochondrial (Gpat2)
3. Transport: LPA(18:1(11Z)/0:0) [Mitochondrial Outer Membrane] => LPA(18:1(11Z)/0:0) [Endoplasmic Reticulum Membrane]
4. LPA(18:1(11Z)/0:0) + Erucoyl-CoA => Coenzyme A + PA(18:1(11Z)/22:1(13Z)); catalysed by 1-acylglycerol-3-phosphate O-acyltransferase 1
5. Water + PA(18:1(11Z)/22:1(13Z)) => DG(18:1(11Z)/22:1(13Z)/0:0) + Phosphate; catalysed by Lipin 2
6. Osbondoyl-CoA + DG(18:1(11Z)/22:1(13Z)/0:0) => Coenzyme A + TG(18:1(11Z)/22:1(13Z)/22:5(4Z,7Z,10Z,13Z,16Z)); catalysed by Diacylglycerol O-acyltransferase (Dgat1)

Linked pathways
Glycolysis via Dihydroxyacetone phosphate

Proteins
Glycerol-3-phosphate dehydrogenase [NAD(+)] (Gpd1l, D3ZAP9); Glycerol-3-phosphate acyltransferase 2, mitochondrial (Gpat2, D3ZI76); 1-acylglycerol-3-phosphate O-acyltransferase 1; Lipin 2; Diacylglycerol O-acyltransferase 1 (Dgat1, Q9ERM3)

Metabolites
Coenzyme A; DG(18:1(11Z)/22:1(13Z)/0:0); Dihydroxyacetone phosphate; Erucoyl-CoA; Glycerol 3-phosphate; Hydrogen Ion; LPA(18:1(11Z)/0:0); NAD; NADH; Osbondoyl-CoA; PA(18:1(11Z)/22:1(13Z)); Phosphate; TG(18:1(11Z)/22:1(13Z)/22:5(4Z,7Z,10Z,13Z,16Z)); Water; cis-Vaccenoyl-CoA

Description
A triglyceride (TG, triacylglycerol, TAG, or triacylglyceride) is an ester derived from glycerol and three fatty acids. Triglycerides are the main constituents of body fat in humans and other animals, as well as vegetable fat. They are also present in the blood to enable the bidirectional transference of adipose fat and blood glucose from the liver, and are a major component of human skin oils (Wikipedia). De novo biosynthesis of triglycerides is also known as the phosphatidic acid pathway, and it is mainly associated with the liver and adipose tissue. All membrane-localized enzymes are coloured dark green in the image. First, dihydroxyacetone phosphate (or glycerone phosphate) from glycolysis is used by the cytosolic enzyme glycerol-3-phosphate dehydrogenase [NAD(+)] to synthesize sn-glycerol 3-phosphate. Second, the mitochondrial outer membrane enzyme glycerol-3-phosphate acyltransferase esterifies an acyl-group to the sn-1 position of sn-glycerol 3-phosphate to form 1-acyl-sn-glycerol 3-phosphate (lysophosphatidic acid or LPA). The next three steps are localized to the endoplasmic reticulum membrane. The enzyme 1-acyl-sn-glycerol-3-phosphate acyltransferase converts LPA into phosphatidic acid (1,2-diacyl-sn-glycerol 3-phosphate) by esterifying an acyl-group to the sn-2 position of the glycerol backbone. Next, magnesium-dependent phosphatidate phosphatase catalyzes the conversion of phosphatidic acid into diacylglycerol. Last, the enzyme diacylglycerol O-acyltransferase synthesizes triacylglycerol from diacylglycerol and a fatty acyl-CoA.

Pathway: De Novo Triacylglycerol Biosynthesis TG(18:1(11Z)/22:1(13Z)/22:5(4Z,7Z,10Z,13Z,16Z)) (SMP0090363, PW091383)